Pyruvate metabolism in Thermosipho melanesiensis (strain BI429 / DSM 12029)
Subsystem of Path2Models BMID000000141767, a genome-scale metabolic model of Thermosipho melanesiensis (strain BI429 / DSM 12029). It holds 29 reactions and 36 genes.
The model assigns no subsystems; reactions are grouped by the KEGG pathway of their KEGG reaction, so a group may be only a fragment of its pathway. Arrows are two-way because the pipeline did not curate directions.

1. Acetyl-CoA:acetyl-CoA C-acetyltransferase (MNXR341_i), EC 2.3.1.16, 2.3.1.9
   CoA + acetoacetyl-CoA(4-) <-> 2 acetyl-CoA(4-)  (intracellular)
   Genes: Tmel_1134

2. pyruvate:ferredoxin 2-oxidoreductase (CoA-acetylating) (MNXR56605_i), EC 1.2.7.-, 1.2.7.1
   H(+) + CO(2) + reduced ferredoxin + acetyl-CoA(4-) <-> CoA + oxidized ferredoxin + pyruvate  (intracellular)
   Genes: Tmel_0340 or Tmel_0341 or Tmel_0342 or Tmel_0343 or Tmel_0825 or MetaCyc_GHM1_107_MONOMER or MetaCyc_GHM1_357_MONOMER or MetaCyc_GHM1_358_MONOMER or MetaCyc_GHM1_1830_MONOMER

3. ATP:pyruvate 2-O-phosphotransferase (MNXR4545_i), EC 2.7.1.40
   pyruvate + ATP <-> H(+) + ADP + phosphoenolpyruvate  (intracellular)
   Genes: Tmel_0922 or Tmel_0381 or MetaCyc_GHM1_970_MONOMER

4. ATP:oxaloacetate carboxy-lyase (transphosphorylating;phosphoenolpyruvate-forming) (MNXR4383_i), EC 4.1.1.49
   CO(2) + ADP + phosphoenolpyruvate <-> ATP + oxaloacetate  (intracellular)
   Genes: Tmel_1237 or MetaCyc_GHM1_1290_MONOMER

5. oxaloacetate carboxy-lyase (pyruvate-forming) (MNXR3932_i), EC 1.1.1.38, 1.1.1.40, 4.1.1.-, 4.1.1.3
   H(+) + oxaloacetate <-> CO(2) + pyruvate  (intracellular)
   Genes: Tmel_1864 or Tmel_1898 or MetaCyc_GHM1_1927_MONOMER

6. phosphate:oxaloacetate carboxy-lyase (adding phosphate;phosphoenolpyruvate-forming) (MNXR4381_i), EC 4.1.1.31
   H(+) + oxaloacetate + phosphate <-> CO(2) + H2O + phosphoenolpyruvate  (intracellular)
   Genes: Tmel_1237

7. GTP:oxaloacetate carboxy-lyase (adding GTP;phosphoenolpyruvate-forming) (MNXR55831_i), EC 4.1.1.32
   H(+) + oxaloacetate + GTP <-> CO(2) + GDP(2-) + phosphoenolpyruvate  (intracellular)
   Genes: Tmel_1237

8. ITP:oxaloacetate carboxy-lyase (adding ITP; phosphoenolpyruvate-forming) (MNXR57656_i), EC 4.1.1.32, 4.1.1.49
   H(+) + CO(2) + phosphoenolpyruvate + IDP <-> ITP(3-) + oxaloacetate  (intracellular)
   Genes: Tmel_1237

9. Pyruvate:carbon-dioxide ligase (ADP-forming) (MNXR4112_i), EC 6.4.1.1
   pyruvate + ATP + bicarbonate <-> H(+) + oxaloacetate + ADP + phosphate  (intracellular)
   Genes: Tmel_1864 or Tmel_1898

10. (S)-malate:NAD+ oxidoreductase (MNXR3464_i), EC 1.1.1.299, 1.1.1.37, 1.1.1.38
   H(+) + NADH(2-) + oxaloacetate <-> NAD(+) + (S)-malate  (intracellular)
   Genes: MetaCyc_GHM1_1640_MONOMER

11. (S)-malate hydro-lyase (fumarate-forming) (MNXR2338_i), EC 4.2.1.2
   H2O + fumarate(2-) <-> (S)-malate  (intracellular)
   Genes: MetaCyc_GHM1_1416_MONOMER

12. (S)-malate:NAD+ oxidoreductase (decarboxylating) (MNXR3470_i), EC 1.1.1.38, 1.1.1.39, 1.1.1.40, 4.1.1.3
   NAD(+) + (S)-malate <-> NADH(2-) + CO(2) + pyruvate  (intracellular)

13. pyruvate:thiamin diphosphate acetaldehydetransferase (decarboxylating) (MNXR59103_i), EC 1.2.4.1, 2.2.1.6, 4.1.1.1
   H(+) + H(+) + pyruvate + Thiamine diphosphate <-> CO(2) + 2-Hydroxyethyl-ThPP  (intracellular)
   Genes: Tmel_0825 or Tmel_0340 or Tmel_0341 or Tmel_0342 or Tmel_0343

14. R03270 (MNXR59470_i), EC 1.2.4.1
   H(+) + [Dihydrolipoyllysine-residue acetyltransferase] S-acetyldihydrolipoyllysine + Thiamine diphosphate <-> 2-Hydroxyethyl-ThPP + Enzyme N6-(lipoyl)lysine  (intracellular)
   Genes: Tmel_0825 or Tmel_0340 or Tmel_0341 or Tmel_0342 or Tmel_0343

15. enzyme N6-(dihydrolipoyl)lysine:NAD+ oxidoreductase (MNXR60456_i), EC 1.8.1.4
   H(+) + NADH(2-) + Enzyme N6-(lipoyl)lysine <-> dihydrolipoylprotein + NAD(+)  (intracellular)
   Genes: Tmel_0825 or Tmel_0102 or Tmel_0103 or Tmel_0104 or Tmel_0105 or Tmel_1767 or Tmel_1768 or Tmel_1896 or Tmel_1897 or Tmel_0340 or Tmel_0341 or Tmel_0342 or Tmel_0343

16. acetyl-CoA:enzyme N6-(dihydrolipoyl)lysine S-acetyltransferase (MNXR15075_i), EC 2.3.1.12
   dihydrolipoylprotein + acetyl-CoA(4-) <-> CoA + [Dihydrolipoyllysine-residue acetyltransferase] S-acetyldihydrolipoyllysine  (intracellular)
   Genes: Tmel_0825 or Tmel_0340 or Tmel_0341 or Tmel_0342 or Tmel_0343

17. Acetaldehyde:NAD+ oxidoreductase (MNXR657_i), EC 1.17.1.4, 1.2.1.18, 1.2.1.19, 1.2.1.21, 1.2.1.22, 1.2.1.24, 1.2.1.28, 1.2.1.3, 1.2.1.31, 1.2.1.32, 1.2.1.36, 1.2.1.39, 1.2.1.41, 1.2.1.46, 1.2.1.47, 1.2.1.48, 1.2.1.5, 1.2.1.69, 1.2.1.8, 1.5.1.12
   H2O + acetaldehyde + NAD(+) <-> 2 H(+) + NADH(2-) + acetate  (intracellular)
   Genes: MetaCyc_GHM1_1892_MONOMER

18. ATP:acetate phosphotransferase (MNXR390_i), EC 2.7.2.1, 2.7.2.15
   acetyl phosphate(2-) + ADP <-> acetate + ATP  (intracellular)
   Genes: Tmel_1271 or MetaCyc_GHM1_1325_MONOMER

19. diphosphate:acetate phosphotransferase (MNXR8294_i), EC 2.7.2.12
   acetyl phosphate(2-) + phosphate <-> diphosphate(3-) + acetate  (intracellular)
   Genes: Tmel_1271

20. Acetate:CoA ligase (ADP-forming) (MNXR9724_i), EC 6.2.1.13
   CoA + acetate + ATP <-> acetyl-CoA(4-) + ADP + phosphate  (intracellular)

21. acetyl-CoA:phosphate acetyltransferase (MNXR4502_i), EC 2.3.1.8
   CoA + acetyl phosphate(2-) <-> acetyl-CoA(4-) + phosphate  (intracellular)
   Genes: Tmel_0798 or MetaCyc_GHM1_113_MONOMER

22. Acetyl-CoA:formate C-acetyltransferase (MNXR4175_i), EC 1.97.1.4, 2.3.1.54
   CoA + pyruvate <-> acetyl-CoA(4-) + formate  (intracellular)
   Genes: Tmel_0340 or Tmel_0341 or Tmel_0342 or Tmel_0343 or Tmel_0825

23. acetaldehyde:NAD+ oxidoreductase (CoA-acetylating) (MNXR353_i), EC 1.2.1.10
   H(+) + NADH(2-) + acetyl-CoA(4-) <-> CoA + acetaldehyde + NAD(+)  (intracellular)
   Genes: MetaCyc_GHM1_1892_MONOMER

24. (R)-Lactate:NAD+ oxidoreductase (MNXR3212_i), EC 1.1.1.28
   H(+) + NADH(2-) + pyruvate <-> (R)-lactate + NAD(+)  (intracellular)
   Genes: MetaCyc_GHM1_117_MONOMER

25. (S)-Lactate:NAD+ oxidoreductase (MNXR3215_i), EC 1.1.1.27
   H(+) + NADH(2-) + pyruvate <-> (S)-lactate + NAD(+)  (intracellular)

26. ATP:pyruvate,phosphate phosphotransferase (MNXR4389_i), EC 2.7.9.1
   pyruvate + ATP + phosphate <-> H(+) + diphosphate(3-) + AMP + phosphoenolpyruvate  (intracellular)
   Genes: Tmel_0158 or MetaCyc_GHM1_169_MONOMER

27. NTP:pyruvate O2-phosphotransferase (MNXR15015_i), EC 2.7.1.40
   pyruvate + ribonucleoside triphosphate <-> ribonucleoside diphosphate + phosphoenolpyruvate  (intracellular)
   Genes: Tmel_0922

28. ATP:pyruvate,water phosphotransferase (MNXR4414_i), EC 2.7.9.2
   H2O + pyruvate + ATP <-> 2 H(+) + AMP + phosphoenolpyruvate + phosphate  (intracellular)
   Genes: Tmel_0922 or MetaCyc_GHM1_169_MONOMER

29. (S)-Malate:NADP+ oxidoreductase(oxaloacetate-decarboxylating) (MNXR3471_i), EC 1.1.1.38, 1.1.1.39, 1.1.1.40, 4.1.1.3
   CO(2) + pyruvate + NADPH <-> NADP(+) + (S)-malate  (intracellular)